Glutathione metabolism in Haemophilus parahaemolyticus G321
Subsystem of AGORA2 Haemophilus parahaemolyticus G321, a genome-scale metabolic model of Haemophilus parahaemolyticus G321, version 2.01. It holds 3 reactions and 5 genes.
Reactions are grouped by the subsystem they have in other AGORA2 strains.

1. Alanyl Aminopeptidase (Cys-Gly) (AMPTASECG), EC 3.4.11.1, 3.4.11.2, 3.4.11.23, 3.4.13.-, 3.4.13.18
   L-cysteinylglycine + H2O → L-cysteine + Glycine  (cytoplasm)
   Genes: BN1185_RS07960 or BN1185_RS00940 or BN1185_RS02600 or BN1185_RS02335

2. Gamma-glutamyltransferase (GGTA), EC 2.3.2.2
   L-cysteinylglycine + L-glutamate → Reduced glutathione + H2O  (cytoplasm)

3. glutathione disulfide reductase (GTHRD), EC 1.8.1.7
   2 Reduced glutathione + NADP+ ⇌ Oxidized glutathione + H+ + NADPH  (cytoplasm)
   Genes: BN1185_RS04625